Results_151006_Aerobic_0.25_iMM904_NADcorrected_1127_FTHFLm_Rintala_Aerobic_g_m_n_c (tlawrence3/Tasmanian-Devil): Glycine, serine and threonine metabolism
Organism: Saccharomyces cerevisiae S288C
7 reactions and 6 genes.
The model file names no subsystems; reactions are grouped by the subsystem or pathway that their identifiers have in BiGG, VMH, KEGG or MetaCyc, so a group may be only a fragment of its pathway.

- L_Serine + 5 6 7 8 Tetrahydrofolate <-> Glycine + 5 10 Methylenetetrahydrofolate in the mitochondrion. Glycine hydroxymethyltransferase  reversible  mitochondrial (EC 2.1.2.1), encoded by SHM1 [YBR263W].
- Glycine + Succinyl_CoA -> 5 Amino 4 oxopentanoate + CO2 + Coenzyme_A in the mitochondrion. 5 aminolevulinate synthase (EC 2.3.1.37), encoded by HEM1 [YDR232W].
- Glycine + Lipoamide <-> S_aminomethyldihydrolipoamide + CO2 in the mitochondrion. Glycine cleavage complex  lipoamide   mitochondrial (EC 1.4.4.2), encoded by GCV1 [YDR019C] and GCV2 [YMR189W] and GCV3 [YAL044C] and LPD1 [YFL018C].
- S_aminomethyldihydrolipoamide + 5 6 7 8 Tetrahydrofolate -> Dihydrolipoamide + 5 10 Methylenetetrahydrofolate in the mitochondrion. Glycine cleavage system  lipoamide  irreversible  mitochondrial (EC 2.1.2.10), encoded by GCV1 [YDR019C] and GCV2 [YMR189W] and GCV3 [YAL044C] and LPD1 [YFL018C].
- Glycine + Lipoylprotein <-> S_Aminomethyldihydrolipoylprotein + CO2 in the mitochondrion. Glycine cleavage complex  lipoylprotein   mitochondrial (EC 1.4.4.2), encoded by GCV1 [YDR019C] and GCV2 [YMR189W] and GCV3 [YAL044C] and LPD1 [YFL018C].
- S_Aminomethyldihydrolipoylprotein + 5 6 7 8 Tetrahydrofolate -> Dihydrolipolprotein + 5 10 Methylenetetrahydrofolate in the mitochondrion. Glycine cleavage complex  lipoylprotein  irreversible  mitochondrial (EC 2.1.2.10), encoded by GCV1 [YDR019C] and GCV2 [YMR189W] and GCV3 [YAL044C] and LPD1 [YFL018C].
- Dihydrolipolprotein <-> Lipoylprotein in the mitochondrion. Glycine cleavage complex  lipoylprotein   mitochondrial (EC 1.8.1.4), encoded by GCV1 [YDR019C] and GCV2 [YMR189W] and GCV3 [YAL044C] and LPD1 [YFL018C].